ATP-driven transport in an organism or community that the file does not name
Subsystem of 778 (emmaatlls/git_repository_emma), a genome-scale metabolic model of an organism or community that the file does not name. It holds 11 reactions and 18 genes.
The model file names no subsystems; reactions are grouped by the subsystem or pathway that their identifiers have in BiGG, VMH, KEGG or MetaCyc, so a group may be only a fragment of its pathway.

reaction | equation | compartment | EC | gene rule | PMID
L-arginine transport via ABC system | L-Arginine [extracellular space] + ATP [cytosol] + H2O [cytosol] → ADP [cytosol] + L-Arginine [cytosol] + H+ [cytosol] + Phosphate [cytosol] | several | 3.6.3.21 | CMBLPF_04056 or CMBLPF_04351 or CMBLPF_04353 or (CMBLPF_05178 and CMBLPF_05179) or (CMBLPF_04353 and CMBLPF_04925 and CMBLPF_05187) | -
L-asparagine transport via ABC system | L-Asparagine [extracellular space] + ATP [cytosol] + H2O [cytosol] → ADP [cytosol] + L-Asparagine [cytosol] + H+ [cytosol] + Phosphate [cytosol] | several | - | CMBLPF_04056 or CMBLPF_04351 or CMBLPF_04353 | -
Glycine transport via ABC system | ATP [cytosol] + Glycine [extracellular space] + H2O [cytosol] → ADP [cytosol] + Glycine [cytosol] + H+ [cytosol] + Phosphate [cytosol] | several | - | CMBLPF_04056 or CMBLPF_04351 or CMBLPF_04353 | -
L-lysine transport via ABC system | ATP [cytosol] + H2O [cytosol] + L-Lysine [extracellular space] → ADP [cytosol] + H+ [cytosol] + L-Lysine [cytosol] + Phosphate [cytosol] | several | 3.6.3.21 | CMBLPF_03196 or CMBLPF_04056 or CMBLPF_04351 or CMBLPF_04353 | -
NO3abc | ATP [cytosol] + H2O [cytosol] + Nitrate [extracellular space] → ADP [cytosol] + H+ [cytosol] + Nitrate [cytosol] + Phosphate [cytosol] | several | - | CMBLPF_03138 or (CMBLPF_03141 and CMBLPF_05782) or (CMBLPF_03143 and CMBLPF_04712) | -
PHEabc | ATP [cytosol] + H2O [cytosol] + L-Phenylalanine [extracellular space] → ADP [cytosol] + H+ [cytosol] + L-Phenylalanine [cytosol] + Phosphate [cytosol] | several | - | CMBLPF_04056 or CMBLPF_04351 or CMBLPF_04353 | -
Raffinose transport via ABC system (import) | ATP [cytosol] + H2O [cytosol] + Raffinose [extracellular space] → ADP [cytosol] + H+ [cytosol] + Phosphate [cytosol] + Raffinose [cytosol] | several | - | CMBLPF_03710 and CMBLPF_03712 | -
L-serine transport via ABC system | ATP [cytosol] + H2O [cytosol] + L-Serine [extracellular space] → ADP [cytosol] + H+ [cytosol] + Phosphate [cytosol] + L-Serine [cytosol] | several | - | CMBLPF_04056 or CMBLPF_04351 or CMBLPF_04353 | -
L-threonine transport via ABC system | ATP [cytosol] + H2O [cytosol] + L-Threonine [extracellular space] → ADP [cytosol] + H+ [cytosol] + Phosphate [cytosol] + L-Threonine [cytosol] | several | - | CMBLPF_04056 or CMBLPF_04351 or CMBLPF_04353 or (CMBLPF_03169 and CMBLPF_06097 and CMBLPF_06139) | -
TRPabc | ATP [cytosol] + H2O [cytosol] + L-Tryptophan [extracellular space] → ADP [cytosol] + H+ [cytosol] + Phosphate [cytosol] + L-Tryptophan [cytosol] | several | - | CMBLPF_04056 or CMBLPF_04351 or CMBLPF_04353 | -
TYRabc | ATP [cytosol] + H2O [cytosol] + L-Tyrosine [extracellular space] → ADP [cytosol] + H+ [cytosol] + Phosphate [cytosol] + L-Tyrosine [cytosol] | several | - | CMBLPF_04056 or CMBLPF_04351 or CMBLPF_04353 | -